Lactobacillus_plantarum (mifne/co-cultivation-metabolic-atlas): Arginine and proline metabolism
Organism: Lactiplantibacillus plantarum WCFS1
16 reactions and 13 genes.

1. acetylornithine deacetylase (ACODA), EC 3.5.1.14, 3.5.1.16
   N2-Acetyl-L-ornithine + H2O => Acetate + L-Ornithine  (cytoplasm)
   Genes: COBRAProtein32 [lp_0488]

2. ornithine carbamoyltransferase (OCBT), EC 2.1.3.3
   Carbamoyl phosphate + L-Ornithine <=> L-Citrulline + H+ + Phosphate  (cytoplasm)
   Genes: COBRAProtein581 [lp_0532]

3. ornithine transacetylase (ORNTAC), EC 2.3.1.35
   N2-Acetyl-L-ornithine + L-Glutamate <=> N-Acetyl-L-glutamate + L-Ornithine  (cytoplasm)
   Genes: COBRAProtein585 [lp_0529]

4. 3-keto-L-gulonate 6-phosphate decarboxylase (ACGK), EC 2.7.2.8
   N-Acetyl-L-glutamate + ADP => N-Acetyl-L-glutamyl 5-phosphate + ATP  (cytoplasm)
   Genes: COBRAProtein33 [lp_0530] or COBRAProtein32 [lp_0488]

5. N-acetyl-g-glutamyl-phosphate reductase (AGPR), EC 1.2.1.38
   N-Acetyl-L-glutamate 5-semialdehyde + Nicotinamide adenine dinucleotide phosphate + Phosphate <=> N-Acetyl-L-glutamyl 5-phosphate + H+ + Nicotinamide adenine dinucleotide phosphate - reduced  (cytoplasm)
   Genes: COBRAProtein76 [lp_0528] or COBRAProtein75 [lp_0487]

6. L ornithine carboxy lyase putrescine forming (ORNDC), EC 4.1.1.17
   H+ + L-Ornithine => CO2 + Putrescine  (cytoplasm)
   Genes: COBRAProtein243 [lp_1713]

7. acetylornithine transaminase (ACOTA), EC 2.6.1.11
   N2-Acetyl-L-ornithine + 2-Oxoglutarate <=> N-Acetyl-L-glutamate 5-semialdehyde + L-Glutamate  (cytoplasm)
   Genes: COBRAProtein47 [lp_0531]

8. glutamate 5-kinase (GLU5K), EC 2.7.2.11
   ATP + L-Glutamate => ADP + L-Glutamate 5-phosphate  (cytoplasm)
   Genes: COBRAProtein386 [lp_0016]

9. glutamate-5-semialdehyde dehydrogenase (G5SD), EC 1.2.1.41
   L-Glutamate 5-phosphate + H+ + Nicotinamide adenine dinucleotide phosphate - reduced => L-Glutamate 5-semialdehyde + Nicotinamide adenine dinucleotide phosphate + Phosphate  (cytoplasm)
   Genes: COBRAProtein328 [lp_0017]

10. L-glutamate 5-semialdehyde dehydratase (spontaneous) (G5SADs)
   L-Glutamate 5-semialdehyde <=> 1-Pyrroline-5-carboxylate + H2O + H+  (cytoplasm)

11. 1-pyrroline-5-carboxylate dehydrogenase (P5CD), EC 1.2.1.88, 1.5.1.12
   1-Pyrroline-5-carboxylate + 2 H2O + Nicotinamide adenine dinucleotide => L-Glutamate + H+ + Nicotinamide adenine dinucleotide - reduced  (cytoplasm)

12. N-acetylglutamate synthase (ACGS), EC 2.3.1.1
   Acetyl-CoA + L-Glutamate => N-Acetyl-L-glutamate + Coenzyme A + H+  (cytoplasm)
   Genes: COBRAProtein585 [lp_0529]

13. pyrroline-5-carboxylate reductase (P5CR), EC 1.5.1.2
   1-Pyrroline-5-carboxylate + 2 H+ + Nicotinamide adenine dinucleotide phosphate - reduced => Nicotinamide adenine dinucleotide phosphate + L-Proline  (cytoplasm)
   Genes: COBRAProtein587 [lp_0561]

14. L-Proline:NAD+ 5-oxidoreductase (P5CRx), EC 1.5.1.2, 1.5.99.8
   1-Pyrroline-5-carboxylate + 2 H+ + Nicotinamide adenine dinucleotide - reduced => Nicotinamide adenine dinucleotide + L-Proline  (cytoplasm)
   Genes: COBRAProtein587 [lp_0561]

15. argininosuccinate lyase (ARGSL), EC 4.3.2.1
   N(omega)-(L-Arginino)succinate <=> L-Arginine + Fumarate  (cytoplasm)
   Genes: COBRAProtein102 [lp_0776]

16. carbamoyl phosphate N2 acetyl L ornithine carbamoyltransferase (CPACOCT)
   N2-Acetyl-L-ornithine + Carbamoyl phosphate => N-acetylcitrulline + Diphosphate  (cytoplasm)
   Genes: COBRAProtein769 [lp_3538]